One subsystem of AGORA2 Escherichia coli KTE101, a genome-scale metabolic model of Escherichia coli KTE101, version 2.01: 7 reactions and 6 genes.

1. carbamate hydro-lyase, EC 4.2.1.104
   Cyanate + H2O => Carbamate  (cytosol)
   Genes: WP_000616241.1 or A1WM_RS05285

2. carbamate hydro-lyase, EC 4.2.1.104
   Carbamate + 2 H+ <=> CO2 + Ammonium  (cytosol)
   Genes: A1WM_RS05285 or WP_000616241.1

3. Cyanate C-N-lyase
   Cyanate + H+ + Bicarbonate <=> Carbamate + CO2  (cytosol)
   Genes: A1WM_RS05285 or WP_000616241.1

4. NADH:hydroxylamine oxidoreductase
   H2O + NAD+ + Ammonium <=> 2 H+ + Hydroxylamine + NADH  (cytosol)
   Genes: WP_000458817.1 or A1WM_RS02725

5. nitric oxide dioxygenase, EC 1.14.12.17
   NADH + 2 Nitric oxide + 2 O2 => H+ + NAD+ + 2 Nitrate  (cytosol)
   Genes: 1182700.3.1404_88.peg

6. nitric oxide dioxygenase, EC 1.14.12.17
   NADPH + 2 Nitric oxide + 2 O2 => H+ + NADP+ + 2 Nitrate  (cytosol)
   Genes: 1182700.3.1404_88.peg

7. Ureidoglycolate hydrolase, EC 3.5.3.19
   H2O + 2 H+ + (-)-Ureidoglycolate => CO2 + glyoxylate + 2 Ammonium  (cytosol)
   Genes: A1WM_RS04515

Subsystem: Nitrogen metabolism